One subsystem of iCV675 (Cecilio8422/iHol_GSMM), a genome-scale metabolic model of an organism or community that the file does not name: 10 reactions and 11 genes.

- ATP + alpha-D-Ribose 5-phosphate ⇌ AMP + H+ + 5-Phospho-alpha-D-ribose 1-diphosphate in the boundary. phosphoribosylpyrophosphate synthetase (EC 2.7.6.1), encoded by RBRH_02149.
- ATP + 5-Phospho-alpha-D-ribose 1-diphosphate → Diphosphate + 1-(5-Phosphoribosyl)-ATP in the boundary. ATP phosphoribosyltransferase (EC 2.4.2.17), encoded by RBRH_02294 and RBRH_03722.
- H2O + 1-(5-Phosphoribosyl)-ATP → H+ + Diphosphate + 1-(5-Phosphoribosyl)-AMP in the boundary. phosphoribosyl-ATP pyrophosphatase (EC 3.6.1.31), encoded by RBRH_02285.
- H2O + 1-(5-Phosphoribosyl)-AMP → 1-(5-Phosphoribosyl)-5-[(5-phosphoribosylamino)methylideneamino]imidazole-4-carboxamide in the boundary. phosphoribosyl-AMP cyclohydrolase (EC 3.5.4.19), encoded by RBRH_02286.
- 1-(5-Phosphoribosyl)-5-[(5-phosphoribosylamino)methylideneamino]imidazole-4-carboxamide ⇌ 5-[(5-phospho-1-deoxyribulos-1-ylamino)methylideneamino]-1-(5-phosphoribosyl)imidazole-4-carboxamide in the boundary. 1-(5-phosphoribosyl)-5-[(5-phosphoribosylamino)methylideneamino)imidazole-4-carboxamide isomerase (EC 5.3.1.16), encoded by RBRH_02288.
- L-Glutamine + 5-[(5-phospho-1-deoxyribulos-1-ylamino)methylideneamino]-1-(5-phosphoribosyl)imidazole-4-carboxamide → 5-Amino-1-(5-Phospho-D-ribosyl)imidazole-4-carboxamide + D-erythro-1-(Imidazol-4-yl)glycerol 3-phosphate + L-Glutamate + H+ in the boundary. Imidazole-glycerol-3-phosphate synthase (EC 2.4.2.-, 4.1.3.-, 4.3.2.), encoded by RBRH_02289 and RBRH_02287.
- D-erythro-1-(Imidazol-4-yl)glycerol 3-phosphate → H2O + 3-(Imidazol-4-yl)-2-oxopropyl phosphate in the boundary. imidazoleglycerol-phosphate dehydratase (EC 4.2.1.19), encoded by RBRH_02291.
- L-Glutamate + 3-(Imidazol-4-yl)-2-oxopropyl phosphate → 2-Oxoglutarate + L-Histidinol phosphate in the boundary. histidinol-phosphate transaminase (EC 2.6.1.9), encoded by RBRH_02292.
- H2O + L-Histidinol phosphate → L-Histidinol + Phosphate in the boundary. histidinol-phosphatase (EC 3.1.3.15), encoded by RBRH_02291.
- H2O + L-Histidinol + 2 NAD+ → 3 H+ + L-Histidine + 2 NADH in the boundary. histidinol dehydrogenase (EC 1.1.1.23), encoded by RBRH_02293.

Genes: RBRH_02293, RBRH_02294, RBRH_03722, RBRH_02292, RBRH_02149, RBRH_02291, RBRH_02286, RBRH_02285, RBRH_02288, RBRH_02289, RBRH_02287

Subsystem: Histidine Metabolism